Path2Models BMID000000140876: Reactions with no subsystem
Organism: Amycolatopsis mediterranei S699
22 reactions and 63 genes.

1. succinate:acceptor oxidoreductase, EC 1.3.99.1
   AH2 + fumarate(2-) ⇌ succinate(2-) + an oxidized electron acceptor  (intracellular)
   Genes: RAM_RS04315 or sdhA or RAM_RS04325 or sdhC or RAM_RS11870 or RAM_RS11875 or RAM_RS16210 or RAM_RS16215 or RAM_RS16220
   KEGG R00412

2. O3-acetyl-L-serine:thiosulfate 2-amino-2-carboxyethyltransferase (reducing, L-cysteine-forming), EC 2.5.1.47, 2.5.1.49, 4.2.99.8
   H(+) + thioredoxin + trioxidosulfanidosulfate(1-) + O-acetyl-L-serine zwitterion ⇌ thioredoxin disulfide + acetate + L-cysteine zwitterion + HSO(3)(-)  (intracellular)
   Genes: cds1 or sbnA or sbnA or sbnA or RAM_RS38820 or RAM_RS41750 or RAM_RS09755 or RAM_RS39935
   KEGG R04859

3. citrate oxaloacetate-lyase (forming acetate from the pro-S carboxymethyl group of citrate), EC 4.1.3.6
   citrate ⇌ acetate + oxaloacetate  (intracellular)
   Genes: RAM_RS00395 or RAM_RS35890 or RAM_RS24340 or RAM_RS42430 or RAM_RS42555
   KEGG R00362

4. methanol:hydrogen-peroxide oxidoreductase, EC 1.11.1.21, 1.11.1.6, 1.11.1.7
   2 H2O + formaldehyde ⇌ methanol + hydrogen peroxide  (intracellular)
   Genes: katG
   KEGG R00602

5. Cystathionine L-homocysteine-lyase (deaminating), EC 4.4.1.8
   H2O + cystathionine ⇌ homocysteine zwitterion + NH4(+) + pyruvate  (intracellular)
   Genes: RAM_RS41760
   KEGG R01285

6. 2-Acetolactate pyruvate-lyase (carboxylating), EC 2.2.1.6
   pyruvate + 2-Hydroxyethyl-ThPP ⇌ H(+) + 2-acetyllactate + Thiamine diphosphate  (intracellular)
   Genes: RAM_RS01725 or RAM_RS08500 or ilvN or RAM_RS13210 or RAM_RS15205 or RAM_RS22945 or RAM_RS39585 or RAM_RS39705
   KEGG R03050, R04672

7. pyruvate:NAD+ 2-oxidoreductase (CoA-acetylating), EC 1.2.1.-, 1.2.1.51, 1.2.4.1, 1.8.1.4, 2.3.1.12
   CoA + pyruvate + NAD(+) ⇌ NADH(2-) + CO(2) + acetyl-CoA(4-)  (intracellular)
   Genes: RAM_RS04665 or RAM_RS10015 or RAM_RS10565 or aceE or lpdA or lpdA or RAM_RS38120 or RAM_RS38125 or pdhA or pdhA or RAM_RS46405 or RAM_RS46410
   KEGG R00209

8. Acetyl-CoA:carbon-dioxide ligase (ADP-forming), EC 6.4.1.2
   acetyl-CoA(4-) + Carboxybiotin-carboxyl-carrier protein ⇌ malonyl-CoA(5-) + Holo-[carboxylase]  (intracellular)
   Genes: RAM_RS03795 or RAM_RS04735 or RAM_RS39895
   KEGG R04386

9. biotin-carboxyl-carrier-protein:carbon-dioxide ligase (ADP-forming), EC 6.3.4.14
   ATP + bicarbonate + Holo-[carboxylase] ⇌ Carboxybiotin-carboxyl-carrier protein + ADP + phosphate  (intracellular)
   Genes: RAM_RS04735 or RAM_RS39895 or RAM_RS03795
   KEGG R04385

10. Tetrahydrosarcinapterin + Acetyl-CoA <=> 5-Methyl-H4SPT + CoA + CO, EC 2.3.1.-
   5,6,7,8-tetrahydrosarcinapterin + acetyl-CoA(4-) ⇌ 5-methyltetrahydrosarcinapterin(4-) + CoA + carbon monoxide(1+)  (intracellular)
   Genes: RAM_RS09440 or RAM_RS09450 or RAM_RS09690 or RAM_RS23010 or RAM_RS26315 or RAM_RS26320
   KEGG R10219

11. 3-methyl-2-oxobutanoate:[dihydrolipoyllysine-residue (2-methylpropanoyl)transferase] lipoyllysine 2-oxidoreductase (decarboxylating, acceptor-2-methylpropanoylating), EC 1.2.4.4
   H(+) + 3-methyl-2-oxobutanoate + Enzyme N6-(lipoyl)lysine ⇌ CO(2) + [Dihydrolipoyllysine-residue (2-methylpropanoyl)transferase] S-(2-methylpropanoyl)dihydrolipoyllysine  (intracellular)
   Genes: RAM_RS35845
   KEGG R01701

12. (S)-3-Methyl-2-oxopentanoate:[dihydrolipoyllysine-residue (2-methylpropanoyl)transferase] lipoyllysine 2-oxidoreductase (decarboxylating, acceptor-2-methylpropanoylating), EC 1.2.4.4
   H(+) + (S)-3-methyl-2-oxovalerate + Enzyme N6-(lipoyl)lysine ⇌ CO(2) + [Dihydrolipoyllysine-residue (2-methylpropanoyl)transferase] S-(2-methylbutanoyl)dihydrolipoyllysine  (intracellular)
   Genes: RAM_RS35845
   KEGG R04225

13. 4-methyl-2-oxopentanoate:[dihydrolipoyllysine-residue (2-methylpropanoyl)transferase] lipoyllysine 2-oxidoreductase (decarboxylating, acceptor-2-methylpropanoylating), EC 1.2.4.4
   H(+) + 4-methyl-2-oxopentanoate + Enzyme N6-(lipoyl)lysine ⇌ CO(2) + [Dihydrolipoyllysine-residue (2-methylpropanoyl)transferase] S-(3-methylbutanoyl)dihydrolipoyllysine  (intracellular)
   Genes: RAM_RS35845
   KEGG R01702

14. 2-Oxoglutarate dehydrogenase complex, EC 1.2.1.52, 1.2.4.2, 1.8.1.4, 2.3.1.61
   CoA + 2-oxoglutarate + NAD(+) ⇌ NADH(2-) + CO(2) + succinyl-CoA(5-)  (intracellular)
   Genes: RAM_RS02750 or RAM_RS02755 or RAM_RS04665 or RAM_RS10565 or sucB or lpdA or lpdA
   KEGG R08549

15. 2-oxoglutarate:[dihydrolipoyllysine-residue succinyltransferase]-lipoyllysine 2-oxidoreductase (decarboxylating, acceptor-succinylating), EC 1.2.4.2
   2 H(+) + 2-oxoglutarate + Enzyme N6-(lipoyl)lysine ⇌ CO(2) + [Dihydrolipoyllysine-residue succinyltransferase] S-succinyldihydrolipoyllysine  (intracellular)
   Genes: RAM_RS02750 or RAM_RS02755 or RAM_RS04665 or RAM_RS10565 or sucB or lpdA or lpdA
   KEGG R01700

16. R09094
   H(+) + formate ⇌ CO(2) + H2  (intracellular)
   Genes: RAM_RS16130 or fdh or RAM_16295 or RAM_RS22975 or fdh or RAM_RS28840
   KEGG R09094

17. RXN-13158.c, EC 1.1.1.85
   NAD(+) + (2R,3S)-3-isopropylmalate(2-) ⇌ NADH(2-) + CO(2) + 4-methyl-2-oxopentanoate  (intracellular)
   Genes: RAM_RS08555
   KEGG R10052

18. citrate hydroxymutase, EC 4.2.1.3
   isocitrate(3-) ⇌ citrate  (intracellular)
   Genes: RAM_RS24850
   KEGG R01324

19. 3-isopropylmalate dehydratase, EC 4.2.1.33
   (2S)-2-isopropylmalate(2-) ⇌ (2R,3S)-3-isopropylmalate(2-)  (intracellular)
   Genes: leuC or leuD
   KEGG R10170

20. BIOMASS_REACTION
   glycine + L-tyrosine zwitterion + L-aspartate(1-) + L-lysinium(1+) + L-threonine zwitterion + L-isoleucine zwitterion + L-leucine zwitterion + L-valine zwitterion + L-argininium(1+) + L-asparagine zwitterion + glutamate(1-) + L-glutamine zwitterion + L-proline + L-histidine zwitterion + L-alanine zwitterion + L-serine + L-cysteine zwitterion + L-methionine zwitterion + L-phenylalanine + L-tryptophan zwitterion + AMP + GMP(3-) + CMP + UMP(2-) + dAMP + dGMP(2-) + dCMP(2-) + dTMP + glycogen + ATP → ADP + phosphate + biomass  (biomass)

21. R07465
   2-iminoacetate + C15815 + L-tyrosine zwitterion ⇌ 4-methyl-5-(2-phosphonatooxyethyl)thiazole(2-)  (intracellular)
   Genes: thiG
   KEGG R07465

22. R07464
   4-methyl-5-(2-phosphonatooxyethyl)thiazole(2-) ⇌ C15815 + 1-deoxy-D-xylulose 5-phosphate(2-) + L-tyrosine zwitterion  (intracellular)
   Genes: thiG
   KEGG R07464

Genes: RAM_RS04315, sdhA, RAM_RS04325, sdhC, RAM_RS11870, RAM_RS11875, RAM_RS16210, RAM_RS16215, RAM_RS16220, RAM_RS00395, RAM_RS35890, RAM_RS24340, RAM_RS42430, RAM_RS42555, RAM_RS04735, RAM_RS39895, RAM_RS03795, cds1, sbnA, RAM_RS38820, RAM_RS41750, RAM_RS09755, RAM_RS39935, RAM_RS01725, RAM_RS08500, ilvN, RAM_RS13210, RAM_RS15205, RAM_RS22945, RAM_RS39585, RAM_RS39705, katG, RAM_RS09440, RAM_RS09450, RAM_RS09690, RAM_RS23010, RAM_RS26315, RAM_RS26320, thiG, RAM_RS41760, RAM_RS35845, RAM_RS24850, RAM_RS04665, RAM_RS10015, RAM_RS10565, aceE, lpdA, RAM_RS38120, RAM_RS38125, pdhA, RAM_RS46405, RAM_RS46410, RAM_RS02750, RAM_RS02755, sucB, RAM_RS16130, fdh, RAM_16295, RAM_RS22975, RAM_RS28840, RAM_RS08555, leuC, leuD